A KEGG organism pathway
Organism: Mycobacterium tuberculosis RGTB423 (Prokaryotes > Bacteria > Actinomycetota > Mycobacterium)
Genes are placed on KEGG's reference pathway by orthology. The organism may not use every step.
Only part of this genome's gene assignments is listed here.

Reactions
1,2-Dichloroethane => 2-Chloroethanol. 1,2-Dichloroethane + H2O <=> 2-Chloroethanol + Hydrochloric acid (R05284, EC 3.8.1.5). Catalysed by haloalkane dehalogenase: MRGA423_11465, MRGA423_14255, MRGA423_16130.
Chloroacetaldehyde => Chloroacetic acid. Chloroacetaldehyde + NAD+ + H2O <=> Chloroacetic acid + NADH + H+ (R05286, EC 1.2.1.3). Catalysed by aldehyde dehydrogenase (NAD+): MRGA423_00945, MRGA423_04795.
trans-1,3-Dichloropropene => trans-3-Chloro-2-propene-1-ol. trans-1,3-Dichloropropene + H2O <=> trans-3-Chloro-2-propene-1-ol + Hydrochloric acid (R05367, EC 3.8.1.5). Catalysed by haloalkane dehalogenase: MRGA423_11465, MRGA423_14255, MRGA423_16130.
trans-3-Chloro-2-propene-1-ol => trans-3-Chloroallyl aldehyde. trans-3-Chloro-2-propene-1-ol + NAD+ <=> trans-3-Chloroallyl aldehyde + NADH + H+ (R05233, EC 1.1.1.1). Catalysed by alcohol dehydrogenase, propanol-preferring: MRGA423_11625.
trans-3-Chloroallyl aldehyde => trans-3-Chloroacrylic acid. trans-3-Chloroallyl aldehyde + H2O <=> trans-3-Chloroacrylic acid + 2 H+ (R05237, EC 1.2.1.3). Catalysed by aldehyde dehydrogenase (NAD+): MRGA423_00945, MRGA423_04795.
cis-1,3-Dichloropropene => cis-3-Chloro-2-propene-1-ol. cis-1,3-Dichloropropene + H2O <=> cis-3-Chloro-2-propene-1-ol + Hydrochloric acid (R05368, EC 3.8.1.5). Catalysed by haloalkane dehalogenase: MRGA423_11465, MRGA423_14255, MRGA423_16130.
cis-3-Chloro-2-propene-1-ol => cis-3-Chloroallyl aldehyde. cis-3-Chloro-2-propene-1-ol + NAD+ <=> cis-3-Chloroallyl aldehyde + NADH + H+ (R05234, EC 1.1.1.1). Catalysed by alcohol dehydrogenase, propanol-preferring: MRGA423_11625.
cis-3-Chloroallyl aldehyde => cis-3-Chloroacrylic acid. cis-3-Chloroallyl aldehyde + H2O <=> cis-3-Chloroacrylic acid + 2 H+ (R05238, EC 1.2.1.3). Catalysed by aldehyde dehydrogenase (NAD+): MRGA423_00945, MRGA423_04795.

The pathway described above: Chloroalkane and chloroalkene degradation - Mycobacterium tuberculosis RGTB423
KEGG pathway mti00625
Class: Metabolism > Xenobiotics biodegradation and metabolism
